Glycerophospholipid metabolism in Acinetobacter baumannii strain 470.1576
Subsystem of iCN718 strain model 470.1576, a genome-scale metabolic model of Acinetobacter baumannii strain 470.1576. It holds 24 reactions and 30 genes.

1. Glycerophosphodiester phosphodiesterase (Glycerophosphocholine), EC 3.1.4.2, 3.1.4.46
   Sn-Glycero-3-phosphocholine + H2O => Choline C5H14NO + Glycerol 3-phosphate + H+  (cytosol)
   Genes: ABAYE0604 or ABAYE0826

2. Glycerol-3-phosphate dehydrogenase (NADP), EC 1.1.1.94
   Glycerol 3-phosphate + NADP+ => Dihydroxyacetone phosphate + H+ + NADPH  (cytosol)
   Genes: ABAYE1223

3. Glycerol-3-phosphate dehydrogenase (menaquinone-8)
   Glycerol 3-phosphate + Menaquinone 8 <=> Dihydroxyacetone phosphate + Menaquinol 8  (cytosol)
   Genes: ABAYE0817

4. Glycerol 3 phosphate dehydrogenase  menaquinone 7
   Glycerol 3-phosphate + Menaquinone 7 C46H64O2 <=> Dihydroxyacetone phosphate + Menaquinol 7 C46H66O2  (cytosol)
   Genes: ABAYE0817

5. Glycerol 3 phosphate dehydrogenase  NAD, EC 1.1.1.8, 1.1.1.94
   Dihydroxyacetone phosphate + H+ + NADH => Glycerol 3-phosphate + NAD+  (cytosol)
   Genes: ABAYE1223

6. Glycerol-3-phosphate dehydrogenase (ubiquinone-8)
   Glycerol 3-phosphate + Ubiquinone-8 => Dihydroxyacetone phosphate + Ubiquinol-8  (cytosol)
   Genes: ABAYE0817

7. Phosphatidylglycerol synthase (n-C16:0), EC 2.7.8.5
   CDP-1,2-dihexadecanoylglycerol + Glycerol 3-phosphate <=> CMP C9H12N3O8P + H+ + Phosphatidylglycerophosphate (dihexadecanoyl, n-C16:0)  (cytosol)
   Genes: ABAYE3463

8. Phosphatidylserine syntase (n-C16:0), EC 2.7.8.8
   CDP-1,2-dihexadecanoylglycerol + L-Serine <=> CMP C9H12N3O8P + H+ + Phosphatidylserine (dihexadecanoyl, n-C16:0)  (cytosol)
   Genes: ABAYE0470

9. CLS
   CDP-1,2-dihexadecanoylglycerol + Phosphatidylglycerol (dihexadecanoyl, n-C16:0) <=> Cardiolipin (tetrahexadecanoyl, n-C16:0) + CMP C9H12N3O8P  (cytosol)

10. Phosphatidylserine decarboxylase (n-C16:0), EC 4.1.1.65
   H+ + Phosphatidylserine (dihexadecanoyl, n-C16:0) => CO2 + Phosphatidylethanolamine (dihexadecanoyl, n-C16:0)  (cytosol)
   Genes: ABAYE0104

11. PEPHL
   Phosphatidylethanolamine (dihexadecanoyl, n-C16:0) <=> 2-Acyl-sn-glycero-3-phosphoethanolamine (n-C16:0) + 0.041 Beta hydroxy dodecanoic acid + 0.015 Decanoic acid + 0.048 Dodecanoic acid + 0.017 Heptadecanoic acid + 0.016 Heptadecenoic acid + 0.281 Hexadecanoic acid + 0.192 Hexadecenoic acid + 0.008 Octadecanoic acid + 0.375 Octadecenoic acid + 0.003 Pentadecanoic acid + 0.003 Tetradecanoic acid  (cytosol)
   Genes: ABAYE1646

12. G3POACTF
   0.041 Beta hydroxy dodecanoic acid + 0.015 Decanoyl acyl carrier protein + 0.048 Dodecanoyl-ACP + Glycerol 3-phosphate + 0.017 Heptadecanoyl-ACP + 0.016 Heptadecenoyl-ACP + 0.281 Hexanoyl acyl carrier protein + 0.192 Hexadecenoyl-ACP + 0.008 Octanoyl acyl carrier protein + 0.375 Octadecenoyl-ACP + 0.003 Pentadecanoyl-ACP + 0.003 Tetradecanoyl-ACP <=> 0.958 Acyl carrier protein + 1-acyl-sn-glycerol 3-phosphate  (cytosol)
   Genes: ABAYE0397

13. AGLPACTF
   1-acyl-sn-glycerol 3-phosphate + 0.041 Beta hydroxy dodecanoic acid + 0.015 Decanoyl acyl carrier protein + 0.048 Dodecanoyl-ACP + 0.017 Heptadecanoyl-ACP + 0.016 Heptadecenoyl-ACP + 0.281 Hexanoyl acyl carrier protein + 0.192 Hexadecenoyl-ACP + 0.008 Octanoyl acyl carrier protein + 0.375 Octadecenoyl-ACP + 0.003 Pentadecanoyl-ACP + 0.003 Tetradecanoyl-ACP <=> 0.958 Acyl carrier protein + 0.958 1,2-dihexadecanoyl-sn-glycerol 3-phosphate  (cytosol)
   Genes: ABAYE0497

14. CDP-diacylglycerol synthetase (n-C16:0), EC 2.7.7.41
   CTP C9H12N3O14P3 + H+ + 1,2-dihexadecanoyl-sn-glycerol 3-phosphate <=> CDP-1,2-dihexadecanoylglycerol + Diphosphate  (cytosol)
   Genes: ABAYE1580

15. PLCE
   Phosphatidylethanolamine (dihexadecanoyl, n-C16:0) <=> 1,2-Diacyl-sn-glycerol (dihexadecanoyl, n-C16:0) + Ethanolamine phosphate  (cytosol)
   Genes: ABAYE1520 or ABAYE3825

16. Diacylglycerol kinase (n-C16:0), EC 2.7.1.107
   1,2-Diacyl-sn-glycerol (dihexadecanoyl, n-C16:0) + ATP C10H12N5O13P3 => ADP C10H12N5O10P2 + H+ + 1,2-dihexadecanoyl-sn-glycerol 3-phosphate  (cytosol)
   Genes: ABAYE0824

17. PLCC
   Phosphatidylcholine(16:0/16:0) <=> 1,2-Diacyl-sn-glycerol (dihexadecanoyl, n-C16:0) + Choline phosphate  (cytosol)
   Genes: ABAYE1520 or ABAYE3825

18. PLCG
   Phosphatidylglycerol (dihexadecanoyl, n-C16:0) <=> 1,2-Diacyl-sn-glycerol (dihexadecanoyl, n-C16:0) + Glycerol 3-phosphate  (cytosol)
   Genes: ABAYE1520 or ABAYE3825

19. ACTF
   Acetyl-CoA + Glycerol 3-phosphate => 2-acyl-sn-glycerol 3-phosphate + CoA  (cytosol)
   Genes: ABAYE0497 or ABAYE0625 or ABAYE1513 or ABAYE1675 or ABAYE1715 or ABAYE1811 or ABAYE2153 or ABAYE2367 or ABAYE2457 or ABAYE2483 or ABAYE3572 or ABAYE3588 or ABAYE3697

20. PSPHL
   Phosphatidylserine (dihexadecanoyl, n-C16:0) => 2-acyl-sn-glycero-3-phosphoserine + 0.041 Beta hydroxy dodecanoic acid + 0.015 Decanoic acid + 0.048 Dodecanoic acid + 0.017 Heptadecanoic acid + 0.016 Heptadecenoic acid + 0.281 Hexadecanoic acid + 0.192 Hexadecenoic acid + 0.008 Octadecanoic acid + 0.375 Octadecenoic acid + 0.003 Pentadecanoic acid + 0.003 Tetradecanoic acid  (cytosol)
   Genes: ABAYE1646

21. Phosphatidylglycerol phosphate phosphatase (n-C16:0), EC 3.1.3.27
   H2O + Phosphatidylglycerophosphate (dihexadecanoyl, n-C16:0) => Phosphatidylglycerol (dihexadecanoyl, n-C16:0) + Phosphate  (cytosol)
   Genes: ABAYE0749 or ABAYE3269

22. Glycerophosphodiester phosphodiesterase (Glycerophosphoethanolamine), EC 3.1.4.2, 3.1.4.46
   Sn-Glycero-3-phosphoethanolamine + H2O => Ethanolamine + Glycerol 3-phosphate + H+  (cytosol)
   Genes: ABAYE0604 or ABAYE0826

23. Ethanolamine ammonia-lyase, EC 4.3.1.7
   Ethanolamine => Acetaldehyde + Ammonium  (cytosol)
   Genes: ABAYE1457 and ABAYE1458

24. PCPHL
   Phosphatidylcholine(16:0/16:0) => 2-acyl-sn-glycero-3-phosphatidylcholine + 0.041 Beta hydroxy dodecanoic acid + 0.015 Decanoic acid + 0.048 Dodecanoic acid + 0.017 Heptadecanoic acid + 0.016 Heptadecenoic acid + 0.281 Hexadecanoic acid + 0.192 Hexadecenoic acid + 0.008 Octadecanoic acid + 0.375 Octadecenoic acid + 0.003 Pentadecanoic acid + 0.003 Tetradecanoic acid  (cytosol)
   Genes: ABAYE1646

Genes: ABAYE1223, ABAYE0817, ABAYE0824, ABAYE0604, ABAYE0826, ABAYE1580, ABAYE0470, ABAYE0104, ABAYE3463, ABAYE0749, ABAYE3269, ABAYE1457, ABAYE1458, ABAYE0497, ABAYE0625, ABAYE1513, ABAYE1675, ABAYE1715, ABAYE1811, ABAYE2153, ABAYE2367, ABAYE2457, ABAYE2483, ABAYE3572, ABAYE3588, ABAYE3697, ABAYE0397, ABAYE1646, ABAYE1520, ABAYE3825